A KEGG organism pathway
Organism: Yersinia pestis A1122 (Prokaryotes > Bacteria > Enterobacteria > Yersinia)
Genes are placed on KEGG's reference pathway by orthology. The organism may not use every step.

Reaction sequence 1
(1) Phosphatidate => CDP-diacylglycerol. CTP + Phosphatidate <=> Diphosphate + CDP-diacylglycerol (R01799, EC 2.7.7.41). Catalysed by phosphatidate cytidylyltransferase: A1122_11345, cdsA (A1122_20770).
(2) CDP-diacylglycerol => Phosphatidylserine. CDP-diacylglycerol + L-Serine <=> CMP + Phosphatidylserine (R01800, EC 2.7.8.8). Catalysed by CDP-diacylglycerol---serine O-phosphatidyltransferase: pssA (A1122_09615).
(3) Phosphatidylserine => Phosphatidylethanolamine. Phosphatidylserine <=> Phosphatidylethanolamine + CO2 (R02055, EC 4.1.1.65). Catalysed by phosphatidylserine decarboxylase: psd (A1122_03310).

Further reactions
  1,2-Diacyl-sn-glycerol => Phosphatidate. ATP + 1,2-Diacyl-sn-glycerol <=> ADP + Phosphatidate (R02240, EC 2.7.1.107). Catalysed by diacylglycerol kinase (ATP): A1122_03570.
  Phosphatidylcholine => 1-Acyl-sn-glycero-3-phosphocholine. Phosphatidylcholine + H2O <=> 1-Acyl-sn-glycero-3-phosphocholine + Fatty acid (R01315, EC 3.1.1.4). Catalysed by phospholipase A1/A2: A1122_06670.
  Phosphatidylcholine => 2-Acyl-sn-glycero-3-phosphocholine. Phosphatidylcholine + H2O <=> 2-Acyl-sn-glycero-3-phosphocholine + Fatty acid (R01316, EC 3.1.1.32). Catalysed by phospholipase A1/A2: A1122_06670.
  sn-Glycero-3-phosphocholine => sn-Glycerol 3-phosphate + Choline. sn-Glycero-3-phosphocholine + H2O <=> Choline + sn-Glycerol 3-phosphate (R01030, EC 3.1.4.46). Catalysed by glycerophosphoryl diester phosphodiesterase: glpQ (A1122_06705), ugpQ (A1122_06885).
  sn-Glycerol 3-phosphate <=> Glycerone phosphate. sn-Glycerol 3-phosphate + NAD+ <=> Glycerone phosphate + NADH + H+ (R00842, EC 1.1.1.94). Catalysed by glycerol-3-phosphate dehydrogenase (NAD(P)+): gpsA (A1122_04805).
  1-Acyl-sn-glycerol 3-phosphate => Phosphatidate. Phosphatidate + CoA <=> 1-Acyl-sn-glycerol 3-phosphate + Acyl-CoA (R02241, EC 2.3.1.51). Catalysed by 1-acyl-sn-glycerol-3-phosphate acyltransferase: A1122_01705.
  sn-Glycerol 3-phosphate <=> Glycerone phosphate. sn-Glycerol 3-phosphate + NADP+ <=> Glycerone phosphate + NADPH + H+ (R00844, EC 1.1.1.94). Catalysed by glycerol-3-phosphate dehydrogenase (NAD(P)+): gpsA.
  sn-Glycerol 3-phosphate <=> Glycerone phosphate. sn-Glycerol 3-phosphate + FAD <=> Glycerone phosphate + FADH2 (R00848, EC 1.1.5.3). Catalysed by glycerol-3-phosphate dehydrogenase: glpA (A1122_06710), glpD (A1122_06135); glycerol-3-phosphate dehydrogenase subunit B: A1122_06715; glycerol-3-phosphate dehydrogenase subunit C: glpC (A1122_06720).
  sn-Glycerol 3-phosphate => 1-Acyl-sn-glycerol 3-phosphate. sn-Glycerol 3-phosphate + Acyl-CoA <=> 1-Acyl-sn-glycerol 3-phosphate + CoA (R00851, EC 2.3.1.15). Catalysed by glycerol-3-phosphate O-acyltransferase: A1122_03575.
  sn-Glycerol 3-phosphate => 1-Acyl-sn-glycerol 3-phosphate. Acyl phosphate + sn-Glycerol 3-phosphate <=> 1-Acyl-sn-glycerol 3-phosphate + Orthophosphate (R12241, EC 2.3.1.275). Catalysed by acyl phosphate:glycerol-3-phosphate acyltransferase: A1122_01840.
  Phosphatidylserine => 2-Acyl-sn-glycero-3-phosphoserine. Phosphatidylserine + H2O <=> 2-Acyl-sn-glycero-3-phosphoserine + Fatty acid (R04034, EC 3.1.1.32). Catalysed by phospholipase A1/A2: A1122_06670.
  Phosphatidylethanolamine => 1-Acyl-sn-glycero-3-phosphoethanolamine. Phosphatidylethanolamine + H2O <=> 1-Acyl-sn-glycero-3-phosphoethanolamine + Fatty acid (R02053, EC 3.1.1.4). Catalysed by phospholipase A1/A2: A1122_06670.
  sn-Glycero-3-phosphoethanolamine => Ethanolamine + sn-Glycerol 3-phosphate. sn-Glycero-3-phosphoethanolamine + H2O <=> Ethanolamine + sn-Glycerol 3-phosphate (R01470, EC 3.1.4.46). Catalysed by glycerophosphoryl diester phosphodiesterase: glpQ, ugpQ.
  Phosphatidylethanolamine => 2-Acyl-sn-glycero-3-phosphoethanolamine. Phosphatidylethanolamine + H2O <=> 2-Acyl-sn-glycero-3-phosphoethanolamine + Fatty acid (R02054, EC 3.1.1.32). Catalysed by phospholipase A1/A2: A1122_06670.
  2-Acyl-sn-glycero-3-phosphoethanolamine => Phosphatidylethanolamine. Acyl-[acyl-carrier protein] + 2-Acyl-sn-glycero-3-phosphoethanolamine <=> Acyl-carrier protein + Phosphatidylethanolamine (R04864, EC 2.3.1.40). Catalysed by acyl-[acyl-carrier-protein]-phospholipid O-acyltransferase / long-chain-fatty-acid--[acyl-carrier-protein] ligase: A1122_01075.
  CDP-diacylglycerol => Phosphatidate. CDP-diacylglycerol + H2O <=> CMP + Phosphatidate (R01797, EC 3.6.1.26). Catalysed by CDP-diacylglycerol pyrophosphatase: A1122_05890.
  CDP-diacylglycerol => Phosphatidylglycerophosphate. CDP-diacylglycerol + sn-Glycerol 3-phosphate <=> CMP + Phosphatidylglycerophosphate (R01801, EC 2.7.8.5). Catalysed by CDP-diacylglycerol---glycerol-3-phosphate 3-phosphatidyltransferase: A1122_16530.
  Phosphatidylglycerophosphate => Phosphatidylglycerol. Phosphatidylglycerophosphate + H2O <=> Phosphatidylglycerol + Orthophosphate (R02029, EC 3.1.3.27). Catalysed by phosphatidylglycerophosphatase A: A1122_10065; phosphatidylglycerophosphatase B: A1122_15030; phosphatidylglycerophosphatase C: A1122_11945.
  Phosphatidylglycerol => Cardiolipin. 2 Phosphatidylglycerol <=> Cardiolipin + Glycerol (R07390, EC 2.7.8.-). Catalysed by cardiolipin synthase A/B: cls (A1122_15205).

Other genes on the map
  A1122_06690: lysophospholipase L2 [K01048; EC 3.1.1.5]

This pathway is Glycerophospholipid metabolism - Yersinia pestis A1122.
KEGG pathway ypt00564
Class: Metabolism > Lipid metabolism

Modules complete in this genome
  Phosphatidylethanolamine (PE) biosynthesis, PA => PS => PE (M00093)
